Exchange and demand reactions in Lactobacillus helveticus
Subsystem of Lactobacillus helveticus strain M92 (Tjmoutinho/Lactobacillus), a genome-scale metabolic model of Lactobacillus helveticus. It holds 91 reactions.

Boundary reactions, extracellular, both ways: L-methionine R-oxide; Pb; Glycine; H+; L-alanylglycine; ala-L-Thr-L; ala-L-glu-L; Salicin; Cd2+; GLUM; D-Fructose; Glycerol-3-phosphate; H2O; Cu2+; D-Mannitol; Cys-Gly; NH3; Maltose; Glycerol; Gly-Met; Phosphate; L-Methionine; Zn2+; ala-L-asp-L; Sucrose; Dulcose; Gly-Phe; D-Serine; L-Serine; D-Methionine; N-Acetyl-D-glucosamine; Gly-Cys; Ursin; XAN; Gly-Gln; Riboflavin; Amylotriose; Sorbitol; D-Alanine; Mg; D-Mannose; Gly-Tyr; fe3; Na+; Co2+; L-Methionine S-oxide; Hg2+; Ala-Leu; gly-asp-L; D-Glucose; TRHL; HYXN; gly-pro-L; Maltohexaose; Gly-Leu; BIOT; O2; gly-glu-L; Ala-Gln; Uracil; L-Glutamine; met-L-ala-L; gly-asn-L; K+; Ala-His; Thiamin; CELB; CO2; dGTP; Mn2+; NADP; L-Isoleucine; Menaquinone 7; Sulfate; Adenosine; L-Tryptophan; Putrescine; Cl-; meso-2,6-Diaminopimelate; Heme; CoA; Folate; L-Valine; L-Arginine; Spermidine; L-Lysine; GTP; Cobinamide; Ca2+; ocdca.
Boundary reactions, cytosol, both ways: Biomass.